Cardiolipin Biosynthesis CL(20:4(5Z,8Z,11Z,14Z)/18:2(9Z,12Z)/18:2(9Z,12Z)/20:3(11Z,14Z,17Z)) (SMP0242935)

Organism: Homo sapiens
Category: Metabolite Pathway / Metabolic

Summary:
Cardiolipin (CL) is an important component of the inner mitochondrial membrane where it constitutes about 20% of the total lipid composition. It is essential for the optimal function of numerous enzymes that are involved in mitochondrial energy metabolism (Wikipedia). Cardiolipin biosynthesis occurs mainly in the mitochondria, but there also exists an alternative synthesis route for CDP-diacylglycerol that takes place in the endoplasmic reticulum. This second route may supplement this pathway. All membrane-localized enzymes are coloured dark green in the image. First, dihydroxyacetone phosphate (or glycerone phosphate) from glycolysis is used by the cytosolic enzyme glycerol-3-phosphate dehydrogenase [NAD(+)] to synthesize sn-glycerol 3-phosphate. Second, the mitochondrial outer membrane enzyme glycerol-3-phosphate acyltransferase esterifies an acyl-group to the sn-1 position of sn-glycerol 3-phosphate to form 1-acyl-sn-glycerol 3-phosphate (lysophosphatidic acid or LPA). Third, the enzyme 1-acyl-sn-glycerol-3-phosphate acyltransferase converts LPA into phosphatidic acid (PA or 1,2-diacyl-sn-glycerol 3-phosphate) by esterifying an acyl-group to the sn-2 position of the glycerol backbone. PA is then transferred to the inner mitochondrial membrane to continue cardiolipin synthesis. Fourth, magnesium-dependent phosphatidate cytidylyltransferase catalyzes the conversion of PA into CDP-diacylglycerol. Fifth, CDP-diacylglycerol--glycerol-3-phosphate 3-phosphatidyltransferase synthesizes phosphatidylglycerophosphate (PGP). Sixth, phosphatidylglycerophosphatase and protein-tyrosine phosphatase dephosphorylates PGP to form phosphatidylglycerol (PG). Last, cardiolipin synthase catalyzes the synthesis of cardiolipin by transferring a phosphatidyl group from a second CDP-diacylglycerol to PG. It requires a divalent metal cation cofactor.

Proteins:
Glycerol-3-phosphate dehydrogenase [NAD(+)], cytoplasmic (GPD1, P21695); 1-Acyl-sn-glycerol-3-phosphate acyltransferase epsilon (AGPAT5, Q9NUQ2); Phosphatidate cytidylyltransferase 2 (CDS2, O95674); CDP-diacylglycerol--glycerol-3-phosphate 3-phosphatidyltransferase, mitochondrial (PGS1, Q32NB8); Phosphatidylglycerophosphatase and protein-tyrosine phosphatase 1 (PTPMT1, Q8WUK0); Cardiolipin synthase (CRLS1, Q9UJA2); Glycerol-3-phosphate acyltransferase

Genes in the diagram:
GPAM

Metabolites:
Arachidonyl-CoA; CDP-DG(20:4(5Z,8Z,11Z,14Z)/18:2(9Z,12Z)); Coenzyme A; Cytidine monophosphate; Cytidine triphosphate; Dihydroxyacetone phosphate; Glycerol 3-phosphate; Hydrogen Ion; Linoleoyl-CoA; LysoPA(20:4(5Z,8Z,11Z,14Z)/0:0); NAD; NADH; PA(20:4(5Z,8Z,11Z,14Z)/18:2(9Z,12Z)); PG(16:0/16:0); PGP(20:4(5Z,8Z,11Z,14Z)/18:2(9Z,12Z)); Phosphate; Pyrophosphate; Water

Reactions among these elements:
1. Dihydroxyacetone phosphate + NADH => Glycerol 3-phosphate + NAD; enzyme: Glycerol-3-phosphate dehydrogenase [NAD(+)], cytoplasmic (GPD1)
2. Arachidonyl-CoA + Glycerol 3-phosphate => Coenzyme A + LysoPA(20:4(5Z,8Z,11Z,14Z)/0:0); enzyme: Glycerol-3-phosphate acyltransferase (GPAM)
3. LysoPA(20:4(5Z,8Z,11Z,14Z)/0:0) + Linoleoyl-CoA => PA(20:4(5Z,8Z,11Z,14Z)/18:2(9Z,12Z)) + Coenzyme A; enzyme: 1-Acyl-sn-glycerol-3-phosphate acyltransferase epsilon (AGPAT5)
4. Cytidine triphosphate + PA(20:4(5Z,8Z,11Z,14Z)/18:2(9Z,12Z)) => Pyrophosphate + CDP-DG(20:4(5Z,8Z,11Z,14Z)/18:2(9Z,12Z)); enzyme: Phosphatidate cytidylyltransferase 2 (CDS2)
5. CDP-DG(20:4(5Z,8Z,11Z,14Z)/18:2(9Z,12Z)) + Glycerol 3-phosphate => PGP(20:4(5Z,8Z,11Z,14Z)/18:2(9Z,12Z)) + Cytidine monophosphate; enzyme: CDP-diacylglycerol--glycerol-3-phosphate 3-phosphatidyltransferase, mitochondrial (PGS1)

References:
PMID 16678169, PMID 21173190, PMID 22409430, PMID 18238778, PMID 16460752, PMID 24549054, PMID 7772607, PMID 14702039, PMID 17974005